A KEGG organism pathway
Organism: Enterococcus thailandicus (Prokaryotes > Bacteria > Bacilli > Enterococcus)
Projected from a reference pathway through KEGG orthologs, so not all of it need apply to this organism.

Reaction sequence 1:
1. D-Fructose 6-phosphate => D-Glucosamine 6-phosphate. L-Glutamine + D-Fructose 6-phosphate <=> L-Glutamate + D-Glucosamine 6-phosphate (R00768, EC 2.6.1.16). Catalysed by glutamine---fructose-6-phosphate transaminase (isomerizing): glmS (CK496_05120).
2. D-Glucosamine 6-phosphate => alpha-D-Glucosamine 1-phosphate. alpha-D-Glucosamine 1-phosphate <=> D-Glucosamine 6-phosphate (R02060, EC 5.4.2.10). Catalysed by phosphoglucosamine mutase: CK496_05115.
3. alpha-D-Glucosamine 1-phosphate => N-Acetyl-alpha-D-glucosamine 1-phosphate. Acetyl-CoA + alpha-D-Glucosamine 1-phosphate <=> CoA + N-Acetyl-alpha-D-glucosamine 1-phosphate (R05332, EC 2.3.1.157). Catalysed by bifunctional UDP-N-acetylglucosamine pyrophosphorylase / glucosamine-1-phosphate N-acetyltransferase: glmU (CK496_11775).
4. N-Acetyl-alpha-D-glucosamine 1-phosphate => UDP-N-acetyl-alpha-D-glucosamine. UTP + N-Acetyl-alpha-D-glucosamine 1-phosphate <=> Diphosphate + UDP-N-acetyl-alpha-D-glucosamine (R00416, EC 2.7.7.23). Catalysed by bifunctional UDP-N-acetylglucosamine pyrophosphorylase / glucosamine-1-phosphate N-acetyltransferase: glmU.
5. UDP-N-acetyl-alpha-D-glucosamine => UDP-N-acetyl-3-(1-carboxyvinyl)-D-glucosamine. Phosphoenolpyruvate + UDP-N-acetyl-alpha-D-glucosamine <=> UDP-N-acetyl-3-(1-carboxyvinyl)-D-glucosamine + Orthophosphate (R00660, EC 2.5.1.7). Catalysed by UDP-N-acetylglucosamine 1-carboxyvinyltransferase: murA (CK496_02985), CK496_09220.
6. UDP-N-acetyl-3-(1-carboxyvinyl)-D-glucosamine => UDP-N-acetylmuramate. UDP-N-acetylmuramate + NAD+ <=> UDP-N-acetyl-3-(1-carboxyvinyl)-D-glucosamine + NADH + H+ (R03191, EC 1.3.1.98). Catalysed by UDP-N-acetylmuramate dehydrogenase: CK496_02475. Alternatively: UDP-N-acetylmuramate + NADP+ <=> UDP-N-acetyl-3-(1-carboxyvinyl)-D-glucosamine + NADPH + H+ (R03192, EC 1.3.1.98). Catalysed by UDP-N-acetylmuramate dehydrogenase: CK496_02475.

Reaction sequence 2:
1. D-Glucose 1-phosphate => dTDP-glucose. dTTP + D-Glucose 1-phosphate <=> Diphosphate + dTDP-glucose (R02328, EC 2.7.7.24). Catalysed by glucose-1-phosphate thymidylyltransferase: rfbA (CK496_08530).
2. dTDP-glucose => dTDP-4-oxo-6-deoxy-D-glucose. dTDP-glucose <=> dTDP-4-oxo-6-deoxy-D-glucose + H2O (R06513, EC 4.2.1.46). Catalysed by dTDP-glucose 4,6-dehydratase: rfbB (CK496_08520).
3. dTDP-4-oxo-6-deoxy-D-glucose <=> dTDP-4-dehydro-beta-L-rhamnose (R06514, EC 5.1.3.13). Catalysed by dTDP-4-dehydrorhamnose 3,5-epimerase: rfbC (CK496_08525).
4. dTDP-4-dehydro-beta-L-rhamnose => dTDP-L-rhamnose. dTDP-L-rhamnose + NADP+ <=> dTDP-4-dehydro-beta-L-rhamnose + NADPH + H+ (R02777, EC 1.1.1.133). Catalysed by dTDP-4-dehydrorhamnose reductase: rfbD (CK496_08515).

Reaction sequence 3:
1. alpha-D-Glucose => alpha-D-Glucose 6-phosphate. ATP + alpha-D-Glucose <=> ADP + alpha-D-Glucose 6-phosphate (R01786, EC 2.7.1.2). Catalysed by glucokinase: CK496_04800.
2. alpha-D-Glucose 6-phosphate => D-Glucose 1-phosphate. D-Glucose 1-phosphate <=> alpha-D-Glucose 6-phosphate (R00959, EC 5.4.2.2). Catalysed by phosphoglucomutase: CK496_03240.
3. D-Glucose 1-phosphate => UDP-glucose. UTP + D-Glucose 1-phosphate <=> Diphosphate + UDP-glucose (R00289, EC 2.7.7.9). Catalysed by UTP--glucose-1-phosphate uridylyltransferase: galU (CK496_03160), galU (CK496_09685).

Reaction sequence 4:
1. alpha-D-Galactose => alpha-D-Galactose 1-phosphate. ATP + alpha-D-Galactose <=> ADP + alpha-D-Galactose 1-phosphate (R01092, EC 2.7.1.6). Catalysed by galactokinase: CK496_01820.
2. alpha-D-Galactose 1-phosphate => UDP-alpha-D-galactose. UDP-glucose + alpha-D-Galactose 1-phosphate <=> D-Glucose 1-phosphate + UDP-alpha-D-galactose (R00955, EC 2.7.7.12). Catalysed by UDPglucose--hexose-1-phosphate uridylyltransferase: galT (CK496_04830).

Further reactions:
D-Fructose 6-phosphate <=> D-Mannose 6-phosphate. D-Mannose 6-phosphate <=> D-Fructose 6-phosphate (R00772, EC 5.3.1.8). Catalysed by mannose-6-phosphate isomerase: manA (CK496_10540).
UDP-N-acetyl-alpha-D-glucosamine <=> UDP-N-acetyl-D-mannosamine (R00420, EC 5.1.3.14). Catalysed by UDP-N-acetylglucosamine 2-epimerase (non-hydrolysing): CK496_07835.
UDP-glucose <=> UDP-alpha-D-galactose (R00291, EC 5.1.3.2). Catalysed by UDP-glucose 4-epimerase: galE (CK496_04825), CK496_08430.
alpha-D-Glucose 6-phosphate <=> D-Fructose 6-phosphate (R13199, EC 5.3.1.9). Catalysed by glucose-6-phosphate isomerase: pgi (CK496_03810).
D-Fructose => D-Fructose 6-phosphate. ATP + D-Fructose <=> ADP + D-Fructose 6-phosphate (R00760, EC 2.7.1.4). Catalysed by fructokinase: CK496_11320.

This pathway is Biosynthesis of nucleotide sugars - Enterococcus thailandicus.
KEGG pathway eth01250
Class: Pathway map

Modules complete in this genome:
UDP-Glc biosynthesis, Glc => UDP-Glc (M00549)
UDP-Gal biosynthesis, Gal => UDP-Gal (M00554)
dTDP-L-Rha biosynthesis, Glc-1P => dTDP-L-Rha (M00793)
UDP-GlcNAc biosynthesis, prokaryotes, Fru-6P => UDP-GlcNAc (M00909)
UDP-MurNAc biosynthesis, Fru-6P => UDP-MurNAc (M00995)
